One subsystem of MCF7_ecModel (SysBioChalmers/EnzymeConstrained_humanModels), a genome-scale metabolic model of Homo sapiens: 13 reactions and 12 genes.

1. (No1)
   phenylalanine [cytosol] + 0.000112007 prot_P20711 [extracellular] → CO2 [cytosol] + phenethylamine [cytosol]
   Genes: DDC

2. (arm)
   H2O + O2 + phenethylamine → pmet_HMR_4682  (cytosol)
   Genes: MAOB or MAOA

3. (arm)
   H2O + NAD+ + phenylacetaldehyde → pmet_HMR_4683  (cytosol)
   Genes: ALDH3B1 or ALDH3B2

4. (arm)
   H2O + NAD+ + phenylacetaldehyde → pmet_HMR_4685  (mitochondria)
   Genes: ALDH3B1 or ALDH3B2

5. (arm)
   H+ + NADPH + phenylacetate → pmet_HMR_4686  (cytosol)
   Genes: ALDH3B1 or ALDH3B2

6. (arm)
   H+ + NADPH + phenylacetate → pmet_HMR_4687  (mitochondria)
   Genes: ALDH3B1 or ALDH3B2

7. (arm)
   PAPS + triiodothyronine → pmet_HMR_8534  (cytosol)
   Genes: SULT1A1 or SULT1A2 or SULT1A4 or SULT1A3

8. (reversible) (arm)
   H2O + NADP+ + phenylacetaldehyde → pmet_HMR_4686_REV  (cytosol)
   Genes: ALDH3B1 or ALDH3B2

9. (reversible) (arm)
   H2O + NADP+ + phenylacetaldehyde → pmet_HMR_4687_REV  (mitochondria)
   Genes: ALDH3B1 or ALDH3B2

10. (reversible) (arm)
   formylglutathione + H+ + NADH → pmet_HMR_8530_REV  (cytosol)
   Genes: ADHFE1 or ADH5

11. (No1)
   formaldehyde [cytosol] + GSH [cytosol] + 0.00218723 prot_P35914 [extracellular] → hydroxymethylglutathione [cytosol]
   Genes: HMGCL

12. (reversible) (No1)
   hydroxymethylglutathione [cytosol] + 0.00218723 prot_P35914 [extracellular] → formaldehyde [cytosol] + GSH [cytosol]
   Genes: HMGCL

13. (arm)
   formaldehyde + GSH + NAD+ → pmet_HMR_8530  (cytosol)
   Genes: ADHFE1 or ADH5

Subsystem: Tyrosine metabolism